EMBL GEMs Butyrivibrio crossotus DSM 2876: Murein Recycling
Organism: Butyrivibrio crossotus DSM 2876
5 reactions and 3 genes.
The model file names no subsystems; reactions are grouped by the subsystem or pathway that their identifiers have in BiGG, VMH, KEGG or MetaCyc, so a group may be only a fragment of its pathway.

reaction | equation | compartment | EC | gene rule | PMID
D-alanine-D-alanine dipeptidase | D-Alanyl-D-alanine + H2O -> 2 D-Alanine | cytosol | 3.4.13.22 | NQ527_RS07155 | -
L-alanyl-gamma-L-glutamate peptidase | L-alanine-L-glutamate + H2O -> L-Alanine + L-Glutamate | cytosol | 3.4.13.18 | WP_005600791.1 | -
Murein D,D-endopeptidase (murein4px4p) (periplasm) | H2O + Two disacharide linked murein units, tetrapeptide corsslinked tetrapeptide (A2pm->D-ala) (middle of chain) -> Two linked disacharide tetrapeptide murein units (uncrosslinked, middle of chain) | periplasm | - | - | -
Murein lytic transglycosylase (murein4p4p) (periplasm) | Two linked disacharide tetrapeptide murein units (uncrosslinked, middle of chain) -> 2 N-Acetyl-D-glucosamine(anhydrous)N-Acetylmuramyl-tetrapeptide | periplasm | - | - | -
N-Acetyl-D-glucosamine(anhydrous)N-Acetylmuramyl-tetrapeptide amidase (periplasm) | N-Acetyl-D-glucosamine(anhydrous)N-Acetylmuramyl-tetrapeptide + H2O -> L-alanine-D-glutamate-meso-2,6-diaminoheptanedioate-D-alanine + N-Acetyl-D-glucosamine(anhydrous)N-Acetylmuramic acid | periplasm | - | NQ527_RS07855 | -

Genes: NQ527_RS07855, NQ527_RS07155, WP_005600791.1